Organism: Homo sapiens
Category: Metabolic

Summary
A triglyceride (TG, triacylglycerol, TAG, or triacylglyceride) is an ester derived from glycerol and three fatty acids. Triglycerides are the main constituents of body fat in humans and other animals, as well as vegetable fat. They are also present in the blood to enable the bidirectional transference of adipose fat and blood glucose from the liver, and are a major component of human skin oils. (Wikipedia) De novo biosynthesis of triglycerides is also known as the phosphatidic acid pathway, and it is mainly associated with the liver and adipose tissue. All membrane-localized enzymes are coloured dark green in the image. First, dihydroxyacetone phosphate (or glycerone phosphate) from glycolysis is used by the cytosolic enzyme glycerol-3-phosphate dehydrogenase [NAD(+)] to synthesize sn-glycerol 3-phosphate. Second, the mitochondrial outer membrane enzyme glycerol-3-phosphate acyltransferase esterifies an acyl-group to the sn-1 position of sn-glycerol 3-phosphate to form 1-acyl-sn-glycerol 3-phosphate (lysophosphatidic acid or LPA). The next three steps are localized to the endoplasmic reticulum membrane. The enzyme 1-acyl-sn-glycerol-3-phosphate acyltransferase converts LPA into phosphatidic acid (1,2-diacyl-sn-glycerol 3-phosphate) by esterifying an acyl-group to the sn-2 position of the glycerol backbone. Next, magnesium-dependent phosphatidate phosphatase catalyzes the conversion of phosphatidic acid into diacylglycerol. Last, the enzyme diacylglycerol O-acyltransferase synthesizes triacylglycerol from diacylglycerol and a fatty acyl-CoA.

Reactions
1. NADH + Dihydroxyacetone phosphate + Hydrogen Ion => NAD + Glycerol 3-phosphate; catalyst: Glycerol-3-phosphate dehydrogenase [NAD(+)], cytoplasmic (GPD1)
2. Eicosanoyl-CoA + Glycerol 3-phosphate => Coenzyme A + LPA(20:0/0:0); catalyst: Glycerol-3-phosphate acyltransferase 1, mitochondrial (GPAM)
3. LPA(20:0/0:0) + Palmityl-CoA => Coenzyme A + PA(20:0/16:0); catalyst: 1-acyl-sn-glycerol-3-phosphate acyltransferase alpha (AGPAT1)
4. Water + PA(20:0/16:0) => DG(20:0/16:0/0:0) + Phosphate; catalyst: Phosphatidate phosphatase LPIN1 (LPIN1)
5. DG(20:0/16:0/0:0) + Heneicosanoyl-CoA => Coenzyme A + TG(20:0/16:0/21:0); catalyst: Diacylglycerol O-acyltransferase 1 (DGAT1)

Linked pathways
Glycolysis via Dihydroxyacetone phosphate

Proteins
Glycerol-3-phosphate acyltransferase 1, mitochondrial (GPAM, Q9HCL2); Glycerol-3-phosphate dehydrogenase [NAD(+)], cytoplasmic (GPD1, P21695); 1-acyl-sn-glycerol-3-phosphate acyltransferase alpha (AGPAT1, Q99943); Diacylglycerol O-acyltransferase 1 (DGAT1, O75907); Phosphatidate phosphatase LPIN1 (LPIN1, Q14693)

Metabolites
Coenzyme A; DG(20:0/16:0/0:0); Dihydroxyacetone phosphate; Eicosanoyl-CoA; Glycerol 3-phosphate; Heneicosanoyl-CoA; Hydrogen Ion; LPA(20:0/0:0); NAD; NADH; PA(20:0/16:0); Palmityl-CoA; Phosphate; TG(20:0/16:0/21:0); Water

References
PMID 18238778, PMID 21873652, PMID 16214399, PMID 8944226, PMID 24549054, PMID 7772607, PMID 14702039, PMID 17974005

Pathway: De Novo Triacylglycerol Biosynthesis TG(20:0/16:0/21:0) (SMP0026150, PW027025)